Selenocompound metabolism in an organism or community that the file does not name
Subsystem of Model Exported from COBRA Toolbox (emilpaulitz/PCM), a genome-scale metabolic model of an organism or community that the file does not name. It holds 23 reactions and 10 genes.

- 3 NADPH + 5 H+, proton + Selenite + 7.59055 prot_G00437 → 3 H2O, water + 3 NADP+ + Hydrogen selenide in the chloroplast. hydrogen selenide:NADP+ oxidoreductase (EC 1.8.1.9), encoded by ATBur_0_2G40330.
- 3 H2O, water + 6 Oxidized ferredoxin + Hydrogen selenide + 1.84182 prot_G01286 → 8 H+, proton + 6 Reduced ferredoxin + Selenite in the chloroplast. Hydrogen-sulfide:ferredoxin oxidoreductase (EC 1.8.7.1), encoded by ATBur_0_5G13490.
- NADH + H+, proton + L-Selenocysteine + 0.254396 prot_G00056 → L-Alanine + Hydrogen selenide + NAD+ in the chloroplast. L-selenocysteine selenide-lyase (L-alanine-forming) (EC 4.4.1.16), encoded by ATBur_0_1G17300.
- L-Alanine + Hydrogen selenide + NAD+ + 0.254396 prot_G00056 → NADH + H+, proton + L-Selenocysteine in the chloroplast. L-selenocysteine selenide-lyase (L-alanine-forming) (reversible) (EC 4.4.1.16), encoded by ATBur_0_1G17300.
- 8 H+, proton + 6 Reduced ferredoxin + Selenite + 4.59193 prot_G01286 → 3 H2O, water + 6 Oxidized ferredoxin + Hydrogen selenide in the chloroplast. Hydrogen-sulfide:ferredoxin oxidoreductase (reversible) (EC 1.8.7.1), encoded by ATBur_0_5G13490.
- H2O, water + L-Selenocystathionine + 0.101879 prot_P53780 → Pyruvate + Selenohomocysteine + Ammonia in the chloroplast. selenocystathionine L-homocysteine-lyase (deaminating) (EC 4.4.1.13), encoded by At3g57050.
- Selenohomocysteine [chloroplast] → Selenohomocysteine [cytosol]. Transport of Selenohomocysteine, no gene assigned.
- H2O, water + Se-Methyl-L-selenocysteine + 1.16736 prot_P53780 → Pyruvate + Methaneselenol + Ammonia in the chloroplast. Se-methyl-L-selenocysteine methaneselenol-lyase (deaminating; pyruvate-forming) (EC 4.4.1.1, 4.4.1.13), encoded by At3g57050.
- Methaneselenol + S-Adenosylmethionine + 0.44804 prot_standard → H+, proton + Dimethyl selenide + Adenosylhomocysteine in the chloroplast. S-adenosyl-L-methionine:methaneselenol Se-methyltransferase (EC 2.1.1.-), no gene assigned.
- Adenosine 5-triphosphate + H+, proton + Selenate + 0.413873 prot_Q43870 → Diphosphate, Pyrophosphate + Adenylyl selenate in the chloroplast. ATP:selenate adenylyltransferase (EC 2.7.7.4), encoded by At1g19920. Imported from aragem model, gpr from Uniprot
- Adenosine 5-triphosphate + H+, proton + Selenate + 0.39706 prot_Q9LIK9 → Diphosphate, Pyrophosphate + Adenylyl selenate in the chloroplast. ATP:selenate adenylyltransferase (EC 2.7.7.4), encoded by At3g22890. Imported from aragem model, gpr from Uniprot
- Adenosine 5-triphosphate + H+, proton + Selenate + 0.401466 prot_O23324 → Diphosphate, Pyrophosphate + Adenylyl selenate in the chloroplast. ATP:selenate adenylyltransferase (EC 2.7.7.4), encoded by At4g14680. Imported from aragem model, gpr from Uniprot
- Adenosine 5-triphosphate + H+, proton + Selenate + 0.402207 prot_Q9S7D8 → Diphosphate, Pyrophosphate + Adenylyl selenate in the chloroplast. ATP:selenate adenylyltransferase (EC 2.7.7.4), encoded by At5g43780. Imported from aragem model, gpr from Uniprot
- H+, proton + Se-Methyl-L-selenocysteine + Adenosylhomocysteine + 0.44804 prot_standard → L-Selenocysteine + S-Adenosylmethionine in the chloroplast. S-adenosyl-L-methionine:thiol S-methyltransferase (reversible) (EC 2.1.1.9), no gene assigned.
- L-Selenocysteine + S-Adenosylmethionine + 0.44804 prot_standard → H+, proton + Se-Methyl-L-selenocysteine + Adenosylhomocysteine in the chloroplast. S-adenosyl-L-methionine:thiol S-methyltransferase (EC 2.1.1.9), no gene assigned.
- H+, proton + Dimethyl selenide + Adenosylhomocysteine + 0.44804 prot_standard → Methaneselenol + S-Adenosylmethionine in the chloroplast. S-adenosyl-L-methionine:methaneselenol Se-methyltransferase (reversible) (EC 2.1.1.-), no gene assigned.
- O-Phosphohomoserine + L-Selenocysteine + 0.137555 prot_P55217 → Orthophosphate + L-Selenocystathionine in the chloroplast. plant cystathionine gamma-synthase (EC 2.5.1.48), encoded by At3g01120.
- O-Acetyl-L-serine + Hydrogen selenide + 0.0413721 prot_G00585 → Acetate + H+, proton + L-Selenocysteine in the chloroplast. O3-Acetyl-L-serine acetate-lyase (adding hydrogen sulfide) (EC 2.5.1.47), encoded by ATBur_0_2G42440.
- Selenate [cytosol] → Selenate [chloroplast]. Diffusion of selenate (analogously to SO4), no gene assigned.
- Selenate [chloroplast] → Selenate [cytosol]. Diffusion of selenate (analogously to SO4) (reversible), no gene assigned.
Boundary reactions, chloroplast, leaves the system: Dimethyl selenide.
Boundary reactions, cytosol, leaves the system: Selenohomocysteine.
Boundary reactions, cytosol, both ways: Selenate.